AGORA2 Escherichia coli O26 H11 str CFSAN001629: Vitamin B2 metabolism
Organism: Escherichia coli O26 H11 str CFSAN001629
14 reactions and 13 genes.

1. 3,4-Dihydroxy-2-butanone-4-phosphate synthase, EC 4.1.99.12
   D-ribulose 5-phosphate(2-) => 3,4-dihydroxy-2-butanone 4-phosphate + Formate + H+  (cytosol)
   Genes: 1232150.3.159_6.peg

2. riboflavin synthase, EC 2.5.1.9
   4-(1-D-Ribitylamino)-5-aminouracil + 3,4-dihydroxy-2-butanone 4-phosphate => 6,7-Dimethyl-8-(1-D-ribityl)lumazine + 2 H2O + phosphate  (cytosol)
   Genes: 1232150.3.1117_8.peg

3. riboflavin synthase, EC 2.5.1.9
   2 6,7-Dimethyl-8-(1-D-ribityl)lumazine => 4-(1-D-Ribitylamino)-5-aminouracil + Riboflavin  (cytosol)
   Genes: 1232150.3.3774_10.peg

4. Riboflavin Kinase, EC 2.7.1.26
   ATP + Riboflavin => ADP + FMN + H+  (cytosol)
   Genes: 1232150.3.1314_17_19.peg

5. FMN Adenylyltransferase, EC 2.7.7.2
   ATP + FMN + H+ => FAD + Diphosphate  (cytosol)
   Genes: 1232150.3.1314_17_19.peg

6. FMN reductase, EC 1.5.1.29
   FMN + H+ + NADH => Reduced FMN + NAD+  (cytosol)
   Genes: CFSAN001629_RS08345

7. diaminohydroxyphosphoribosylaminopryrimidine deaminase (25drapp), EC 3.5.4.26
   2,5-Diamino-6-(ribosylamino)-4-(3H)-pyrimidinone 5-phosphate + H2O + H+ => 5-Amino-6-(5-phosphoribosylamino)uracil + Ammonium  (cytosol)
   Genes: 1232150.3.1118_2_5.peg

8. 5-amino-6-(5-phosphoribosylamino)uracil reductase, EC 1.1.1.193
   5-Amino-6-(5-phosphoribosylamino)uracil + H+ + NADPH => 5-Amino-6-(5-phosphoribitylamino)uracil + NADP+  (cytosol)
   Genes: 1232150.3.1118_2_5.peg

9. pyrimidine phosphatase, EC 3.1.3.-
   5-Amino-6-(5-phosphoribitylamino)uracil + H2O => 4-(1-D-Ribitylamino)-5-aminouracil + phosphate  (cytosol)

10. Ferroxidase, EC 1.16.3.1
   4 Fe2+ + 4 H+ + O2 => 4 Fe3+ + 2 H2O  (cytosol)
   Genes: CFSAN001629_RS21875

11. GTP cyclohydrolase II, EC 3.5.4.25
   GTP + 3 H2O => 2,5-Diamino-6-hydroxy-4-(5-phosphoribosylamino)-pyrimidine + Formate + 2 H+ + Diphosphate  (cytosol)
   Genes: 1232150.3.3452.peg

12. diaminohydroxyphosphoribosylaminopyrimidine deaminase, EC 3.5.4.26
   2,5-Diamino-6-hydroxy-4-(5-phosphoribosylamino)-pyrimidine + H2O + H+ => 5-Amino-6-(5-phosphoribosylamino)uracil + Ammonium  (cytosol)
   Genes: CFSAN001629_RS21545 and CFSAN001629_RS21545

13. GTP diphosphokinase, EC 2.7.6.5
   ATP + GTP => AMP + Guanosine 3-diphosphate 5-triphosphate + H+  (cytosol)
   Genes: CFSAN001629_RS02210 or CFSAN001629_RS14280

14. 5-Nucleotidase (dTMP), EC 3.1.3.35, 3.1.3.5, 3.1.3.89
   H2O + NMN => phosphate + N-Ribosylnicotinamide  (cytosol)
   Genes: CFSAN001629_RS09995 or CFSAN001629_RS11800

Genes: 1232150.3.1118_2_5.peg, 1232150.3.159_6.peg, CFSAN001629_RS21545, CFSAN001629_RS21875, 1232150.3.1314_17_19.peg, CFSAN001629_RS08345, 1232150.3.3452.peg, CFSAN001629_RS02210, CFSAN001629_RS14280, CFSAN001629_RS09995, CFSAN001629_RS11800, 1232150.3.1117_8.peg, 1232150.3.3774_10.peg